One subsystem of AGORA2 Enterococcus faecium A17 Sv1, a genome-scale metabolic model of Enterococcus faecium A17 Sv1, version 2.01: 12 reactions and 18 genes.

1. S-adenosylhomocysteine nucleosidase reversible, EC 3.2.2.9
   S-Adenosyl-L-homocysteine + Water <=> Adenine + S-Ribosyl-L-homocysteine  (cytosol)
   Genes: SI3_RS14360 and SI3_RS14360
   MetaNetX MNXR579

2. S-ribosylhomocysteine cleavage enzyme, EC 4.4.1.21
   S-Ribosyl-L-homocysteine => 4,5-dihydroxy-2,3-pentanedione + L-homocysteine  (cytosol)
   Genes: SI3_RS14665
   MetaNetX MNXR4623

3. Cystathionine Beta-Synthase, EC 4.2.1.22
   L-homocysteine + L-serine => L-cystathionine + Water  (cytosol)
   Genes: 1157442.3.1606_5.peg or 1157442.3.2374_8.peg
   Rhea 10115; KEGG R01290; MetaNetX MNXR97019

4. Cystathionine G-Lyase, EC 4.4.1.1
   L-cystathionine + Water => 2-Oxobutanoate + L-cysteine + Ammonium  (cytosol)
   Genes: SI3_RS14660
   Rhea 14008; KEGG R01001; MetaNetX MNXR97012

5. Cysteine Desulfhydrase, EC 4.4.1.1
   L-cysteine + Water => Hydrogen sulfide + Ammonium + Pyruvate  (cytosol)
   Genes: SI3_RS14660 or SI3_RS09080
   MetaNetX MNXR82085

6. cysteine synthase, EC 2.5.1.47
   O-Acetyl-L-serine + Hydrogen sulfide => Acetate + L-cysteine + proton  (cytosol)
   Genes: 1157442.3.1606_5.peg or 1157442.3.2374_8.peg
   MetaNetX MNXR30965

7. cysteine synthase (Thiosulfate), EC 2.5.1.47
   O-Acetyl-L-serine + Reduced thioredoxin + thiosulfate(2-) <=> Acetate + L-cysteine + proton + Sulfite + Oxidized thioredoxin  (cytosol)
   Genes: SI3_RS10940
   MetaNetX MNXR82091

8. L-methionine-S-oxide reductase, reversible, EC 1.8.4.13, 1.8.4.14
   L-Methionine Sulfoxide + Reduced thioredoxin <=> Water + L-methionine + Oxidized thioredoxin  (cytosol)
   Genes: SI3_RS11830 or SI3_RS04600 or SI3_RS05495
   MetaNetX MNXR83306

9. Methionine Adenosyltransferase, EC 2.5.1.6
   ATP + Water + L-methionine => S-Adenosyl-L-methionine + hydrogenphosphate + Diphosphate  (cytosol)
   Genes: SI3_RS06075
   Rhea 21083; KEGG R00177; MetaNetX MNXR101407

10. 5 methyltetrahydropteroyltriglutamate homocysteine S methyltransferase, EC 2.1.1.14
   5 Methyltetrahydropteroyltri L glutamate + L-homocysteine => L-methionine + Tetrahydropteroyltri L glutamate  (cytosol)
   Genes: 1157442.3.1346_20.peg or 1157442.3.2155_20.peg
   MetaNetX MNXR7613

11. Serine acetyltransferase (EC 2.3.1.30)
   Acetyl-CoA + L-serine => O-Acetyl-L-serine + Coenzyme A  (cytosol)
   Genes: 1157442.3.2367_3.peg or 1157442.3.508_2.peg or 1157442.3.529_1.peg
   MetaNetX MNXR4808

12. L-Serine Ammonia-Lyase Ec:4.3.1.17
   L-serine => Ammonium + Pyruvate  (cytosol)
   Genes: SI3_RS08125 and SI3_RS08120
   MetaNetX MNXR84190

Subsystem: Methionine and cysteine metabolism